Histidine metabolism in Thermosediminibacter oceani (strain ATCC BAA-1034 / DSM 16646 / JW/IW-1228P)
Subsystem of Path2Models BMID000000141425, a genome-scale metabolic model of Thermosediminibacter oceani (strain ATCC BAA-1034 / DSM 16646 / JW/IW-1228P). It holds 18 reactions and 15 genes.
The model assigns no subsystems; reactions are grouped by the KEGG pathway of their KEGG reaction, so a group may be only a fragment of its pathway. Arrows are two-way because the pipeline did not curate directions.

1. 4-imidazolone-5-propanoate amidohydrolase (MNXR55662_i), EC 3.5.2.7
   H(+) + H2O + 4-Imidazolone-5-propanoate ⇌ H(+) + N-formimidoyl-L-glutamate(1-)  (intracellular)
   Genes: Toce_1473 or MetaCyc_GHIS_1505_MONOMER

2. 5-Formiminotetrahydrofolate:L-glutamate N-formiminotransferase (MNXR32839_i), EC 2.1.2.5, 4.3.1.4
   L-glutamate + 5-formimidoyltetrahydrofolate(2-) ⇌ N-formimidoyl-L-glutamate(1-) + (6S)-5,6,7,8-tetrahydrofolate  (intracellular)
   Genes: Toce_1474 or MetaCyc_GHIS_813_MONOMER or MetaCyc_GHIS_1506_MONOMER

3. N-Formimino-L-glutamate formiminohydrolase (MNXR33152_i), EC 3.5.3.8
   H2O + N-formimidoyl-L-glutamate(1-) ⇌ formamide + L-glutamate  (intracellular)
   Genes: Toce_1474 or MetaCyc_GHIS_1162_MONOMER

4. 5-Amino-2-oxopentanoate:2-oxoglutarate aminotransferase (MNXR31722_i), EC 2.6.1.9
   3-(imidazol-4-yl)-2-oxopropyl phosphate(2-) + L-glutamate ⇌ L-histidinol phosphate(1-) + 2-oxoglutarate  (intracellular)
   Genes: Toce_1416 or MetaCyc_GHIS_1447_MONOMER

5. R00270 (MNXR14553_i)
   H(+) + H2O + 4-oxoglutaramate ⇌ H(+) + NH4(+) + 2-oxoglutarate  (intracellular)

6. L-histidine ammonia-lyase (urocanate-forming) (MNXR2963_i), EC 4.3.1.3
   NH4(+) + trans-urocanate ⇌ L-histidine zwitterion  (intracellular)
   Genes: Toce_1476 or MetaCyc_GHIS_1508_MONOMER

7. L-histidinal:NAD+ oxidoreductase (MNXR59227_i), EC 1.1.1.23
   H2O + L-histidinal + NAD(+) ⇌ 2 H(+) + NADH(2-) + L-histidine zwitterion  (intracellular)

8. L-Histidinol:NAD+ oxidoreductase (MNXR58251_i), EC 1.1.1.23
   H(+) + NADH(2-) + L-histidinal ⇌ L-histidinol(1+) + NAD(+)  (intracellular)

9. L-Histidinol-phosphate phosphohydrolase (MNXR2969_i), EC 3.1.3.15
   L-histidinol(1+) + phosphate ⇌ L-histidinol phosphate(1-) + H2O  (intracellular)
   Genes: Toce_1555 or MetaCyc_GHIS_1587_MONOMER

10. N-Methylhistamine:oxygen oxidoreductase (deaminating) (copper-containing) (MNXR3522_i), EC 1.4.3.4
   H2O + N(tele)-methylhistaminium + dioxygen ⇌ NH4(+) + hydrogen peroxide + 1-methylimidazole-4-acetaldehyde  (intracellular)
   Genes: Toce_0324

11. R04558 (MNXR31741_i), EC 2.4.2.-, 4.1.3.-
   H(+) + D-erythro-1-(imidazol-4-yl)glycerol 3-phosphate(2-) + 5-amino-1-(5-phospho-D-ribosyl)imidazole-4-carboxamide(2-) + L-glutamate ⇌ 5-[(5-phospho-1-deoxy-D-ribulos-1-ylimino)methylamino]-1-(5-phospho-D-ribosyl)imidazole-4-carboxamide + L-glutamine zwitterion  (intracellular)

12. N-(5'-Phospho-D-ribosylformimino)-5-amino-1- (5''-phospho-D-ribosyl)-4-imidazolecarboxamide ketol-isomerase (MNXR4439_i), EC 5.3.1.16
   1-(5-phospho-D-ribosyl)-5-[(5-phospho-D-ribosylamino)methylideneamino]imidazole-4-carboxamide(4-) ⇌ 5-[(5-phospho-1-deoxy-D-ribulos-1-ylimino)methylamino]-1-(5-phospho-D-ribosyl)imidazole-4-carboxamide  (intracellular)

13. 4,5-Dihydro-4-oxo-5-imidazolepropanoate hydro-lyase (MNXR56038_i), EC 4.2.1.49
   H(+) + 4-Imidazolone-5-propanoate ⇌ H(+) + H2O + trans-urocanate  (intracellular)
   Genes: Toce_1475 or MetaCyc_GHIS_1507_MONOMER

14. 1-(5-phospho-D-ribosyl)-ATP:diphosphate phospho-alpha-D-ribosyl-transferase (MNXR55088_i), EC 2.4.2.17
   ATP + 5-phosphoribosyl diphosphate ⇌ diphosphate(3-) + 1-(5-phospho-D-ribosyl)-ATP  (intracellular)

15. Phosphoribosyl-ATP pyrophosphohydrolase (MNXR4426_i), EC 3.6.1.31
   H(+) + diphosphate(3-) + 1-(5-phosphoribosyl)-5'-AMP ⇌ 1-(5-phospho-D-ribosyl)-ATP + H2O  (intracellular)

16. 1-(5-phospho-D-ribosyl)-AMP 1,6-hydrolase (MNXR4424_i), EC 3.5.4.19
   1-(5-phospho-D-ribosyl)-5-[(5-phospho-D-ribosylamino)methylideneamino]imidazole-4-carboxamide(4-) ⇌ 1-(5-phosphoribosyl)-5'-AMP + H2O  (intracellular)

17. D-erythro-1-(Imidazol-4-yl)glycerol 3-phosphate hydro-lyase (MNXR3090_i), EC 4.2.1.19
   3-(imidazol-4-yl)-2-oxopropyl phosphate(2-) + H2O ⇌ D-erythro-1-(imidazol-4-yl)glycerol 3-phosphate(2-)  (intracellular)

18. R04282 (MNXR59621_i)
   H(+) + H2O + 4-Imidazolone-5-propanoate ⇌ H(+) + formyl-isoglutamine  (intracellular)

Genes: Toce_1474, MetaCyc_GHIS_813_MONOMER, MetaCyc_GHIS_1506_MONOMER, Toce_1473, MetaCyc_GHIS_1505_MONOMER, Toce_1475, MetaCyc_GHIS_1507_MONOMER, Toce_1476, MetaCyc_GHIS_1508_MONOMER, Toce_0324, Toce_1555, MetaCyc_GHIS_1587_MONOMER, Toce_1416, MetaCyc_GHIS_1447_MONOMER, MetaCyc_GHIS_1162_MONOMER